glycogen degradation II in an organism or community that the file does not name
Subsystem of Oscillatoria-nigro-viridis (paromita98/RECONSTRUCTION-OF-GENOME-SCALE-METABOLIC-MODEL), a genome-scale metabolic model of an organism or community that the file does not name. It holds 21 reactions and 2 genes.

1. D-Ribose 1,5-phosphomutase, EC 5.4.2.2, 2.7.5.1
   Ribose 1-phosphate <=> ribose-5-phosphate  (cytosol)

2. ATP:beta-D-glucose 6-phosphotransferase, EC 2.7.1.1, 2.7.1.2
   ATP + beta-D-Glucose => H+ + ADP + beta-D-Glucose 6-phosphate  (cytosol)

3. alpha-D-glucose 1,6-phosphomutase, EC 5.4.2.2, 2.7.5.1
   Glucose-1-phosphate <=> beta-D-Glucose 6-phosphate  (cytosol)

4. alpha-D-Hexose 1-phosphate 1,6-phosphomutase, EC 5.4.2.2, 2.7.5.1
   alpha-D-Hexose 1-phosphate <=> alpha-D-Hexose 6-phosphate  (cytosol)

5. 1,4-alpha-D-Glucan:orthophosphate alpha-D-glucosyltransferase, EC 2.4.1.1
   Phosphate + Starch => Glucose-1-phosphate + Amylose  (cytosol)
   Genes: NC_019729_1_1120273_1122351

6. alpha-D-Glucose 1-phosphate 1,6-phosphomutase, EC 5.4.2.2, 2.7.5.1
   Glucose-1-phosphate <=> D-glucose-6-phosphate  (cytosol)

7. glycogen phosphorylase, EC 2.4.1.1
   Phosphate + branching glycogen <=> Glucose-1-phosphate + glycogen(n-1)branch  (cytosol)
   Genes: NC_019729_1_1120273_1122351

8. Amylomaltase (maltotriose), EC 2.4.1.25, 2.4.1.3
   Maltose + Amylotriose <=> D-Glucose + Maltotetraose  (cytosol)
   Genes: NC_019729_1_701899_703389

9. ATP:D-glucose 6-phosphotransferase, EC 2.7.1.1, 2.7.1.2
   D-Glucose + ATP => H+ + ADP + D-glucose-6-phosphate  (cytosol)

10. Amylomaltase (maltotetraose), EC 2.4.1.25, 2.4.1.3
   Maltose + Maltotetraose <=> D-Glucose + Maltopentaose  (cytosol)
   Genes: NC_019729_1_701899_703389

11. Amylomaltase (maltopentaose), EC 2.4.1.25, 2.4.1.3
   Maltose + Maltopentaose <=> D-Glucose + Maltohexaose  (cytosol)
   Genes: NC_019729_1_701899_703389

12. Amylomaltase (maltohexaose), EC 2.4.1.25, 2.4.1.3
   Maltose + Maltohexaose <=> D-Glucose + Maltoheptaose  (cytosol)
   Genes: NC_019729_1_701899_703389

13. D-Ribose 1,5-phosphomutase, EC 5.4.2.2, 2.7.5.1
   Ribose 1-phosphate <=> alpha-D-Ribose 5-phosphate  (cytosol)

14. ATP:alpha-D-glucose 6-phosphotransferase, EC 2.7.1.1, 2.7.1.2
   ATP + ALPHA-D-GLUCOSE => H+ + ADP + 6-O-phosphonato-alpha-D-glucopyranose  (cytosol)

15. R06185, EC 2.4.1.1
   Phosphate + Dextrin => Glucose-1-phosphate + Amylose  (cytosol)
   Genes: NC_019729_1_1120273_1122351

16. gamma-amylase (exo, acting on n=27 starch), EC 3.2.1.3
   26 H2O + starch (n=27, 3xalpha1-6, 23xalpha1-4)-e0 => 27 D-Glucose  (extracellular space)

17. gamma-amylase (exo, acting on maltotridecaose), EC 3.2.1.3
   Maltotridecaose-e0 + 12 H2O => 13 D-Glucose  (extracellular space)

18. gamma-amylase (exo, acting on Maltoundecaose), EC 3.2.1.3
   10 H2O + Maltoundecaose-e0 => 11 D-Glucose  (extracellular space)

19. gamma-amylase (exo, acting on Maltooctaose), EC 3.2.1.3
   7 H2O + Maltooctaose-e0 => 8 D-Glucose  (extracellular space)

20. gamma-amylase (exo, acting on Maltohexaose), EC 3.2.1.3
   5 H2O + Maltohexaose-e0 => 6 D-Glucose  (extracellular space)

21. gamma-amylase (exo, acting on n=19 starch), EC 3.2.1.3
   18 H2O + starch (n=19, 3xalpha1-6, 15xalpha1-4)-e0 => 19 D-Glucose  (extracellular space)